One subsystem of Listeria monocytogenes EGD-e (ModelSEED/ProjectNotebooks), a genome-scale metabolic model of Listeria monocytogenes EGD: 5 reactions and 5 genes.
The model file names no subsystems; reactions are grouped by the subsystem or pathway that their identifiers have in BiGG, VMH, KEGG or MetaCyc, so a group may be only a fragment of its pathway.

1. rxn05116
   2-Amino-3-oxo-4-phosphonooxybutyrate + H+ -> CO2 + 3-Amino-2-oxopropyl phosphate  (cytosol)
   Genes: none (spontaneous)

2. rxn05144
   Glyceraldehyde3-phosphate + L-Glutamine + D-Ribulose5-phosphate -> Pyridoxal phosphate + 2 H+ + 3 H2O + Phosphate + L-Glutamate  (cytosol)
   Genes: peg_2092 and peg_2093

3. O-Phospho-4-hydroxy-L-threonine:2-oxoglutarate aminotransferase, EC 2.6.1.52
   2-Oxoglutarate + 4-(Phosphonooxy)-threonine <-> 2-Oxo-3-hydroxy-4-phosphobutanoate + L-Glutamate  (cytosol)
   Genes: peg_2814

4. O-Phospho-4-hydroxy-L-threonine phospho-lyase (adding water), EC 4.2.3.1
   H2O + 4-(Phosphonooxy)-threonine -> 4-Hydroxy-L-threonine + H+ + Phosphate  (cytosol)
   Genes: peg_2536

5. D-erythrose 4-phosphate:NAD+ oxidoreductase, EC 1.2.1.72
   D-Erythrose4-phosphate + NAD + H2O <-> 4-Phosphoerythronate + NADH + 2 H+  (cytosol)
   Genes: peg_2449

Subsystem: Vitamin B6 metabolism